Organism: Saccharomyces cerevisiae
Category: Metabolite Pathway / Metabolic

Description
The biosynthesis of cardiolipin (CL) begins in the endoplasmic reticulum. Glycerone phosphate interacts with an NADPH resulting in the release of NADP and glycerol 3-phosphate. Glycerol 3-phosphate reacts with glycerol-3-phosphate O-acyltransferase resulting in the release of 1-acyl-sn-glycerol 3-phosphate (lysophosphatidic acid or LysoPA). The resulting compound reacts with an acyl-CoA via lysophosphatidate acyltransferase, resulting in the release of a phosphatidic acid (PA or 1,2-diacyl-sn-glycerol 3-phosphate). Phosphatidic acid is transported to the mitochondrial outer membrane. Once in, it gets transported into the mitochondrial inner membrane. The phosphatidic acid reacts with cytidine triphosphate through a phosphatidate cytidyltransferase resulting in the release of a CDP-diacylglycerol (CDP-DG). The resulting compound reacts with a glycerol 3-phosphate through a CDP-diacylglycerol-glycerol-3-phosphate 3-phosphatidyltransferase resulting in the release of cytidine monophosphate and phosphatidylglycerophosphate (PGP). PGP reacts with phosphatidylglycerophosphatase GEP4 resulting in the release of phosphatidylglycerol (PG). PG reacts with a CDP-DG through a cardiolipin synthase resulting in the release of CL and cytidine monophosphate. Cardiolipin remodelling begins with the removal of an acyl chain to form 1-monolysocardiolipin (1-MLCL) via the lipase Cld1p. This is followed by the enzyme Taz1p transferring an acyl chain from a phospholipid (e.g. phosphatidylcholine) to reform cardiolipin.

Reactions and transport
1. Hydrogen Ion + Glycerone phosphate + NADPH => NADP + Glycerol 3-phosphate
2. (2E)-Hexadecenoyl-CoA + Glycerol 3-phosphate => Coenzyme A + 1-palmitoylglycerol 3-phosphate; catalysed by Glycerol-3-phosphate O-acyltransferase (GPT2, SCT1)
3. Palmityl-CoA + 1-palmitoylglycerol 3-phosphate => Coenzyme A + PA(10:0/14:1(11Z)); catalysed by oleoyl-CoA: lysophosphatidate acyltransferase (LOA1, ALE1, TGL4, SLC1, TGL5)
4. Transport: PA(10:0/14:1(11Z)) [Endoplasmic Reticulum] => PA(10:0/14:1(11Z)) [Mitochondrial Outer Membrane]; transporter: ERMES COMPLEX (MMM1, MDM12, MDM10, MDM34)
5. Transport: PA(10:0/14:1(11Z)) [Mitochondrial Outer Membrane] => PA(10:0/14:1(11Z)) [Inner Membrane]; transporter: Ups1/Mdm35p heterodimer (UPS1, MDM35)
6. Cytidine triphosphate + Hydrogen Ion + PA(10:0/14:1(11Z)) => CDP-DG(10:0/14:1(11Z)) + Pyrophosphate; catalysed by Phosphatidate cytidylyltransferase (CDS1, TAM41); EC 2.7.7.41
7. CDP-DG(10:0/14:1(11Z)) + Glycerol 3-phosphate => Cytidine monophosphate + PGP(16:0/16:0) + Hydrogen Ion; catalysed by CDP-diacylglycerol--glycerol-3-phosphate 3-phosphatidyltransferase (PGS1); EC 2.7.8.5
8. Water + PGP(16:0/16:0) => PG(16:0/16:0) + Phosphate; catalysed by Phosphatidylglycerophosphatase GEP4, mitochondrial (GEP4); EC 3.1.3.27
9. PG(16:0/16:0) + CDP-DG(14:1(9Z)/22:1(9Z)) => Cytidine monophosphate + Hydrogen Ion + CL(10:0/14:1(11Z)/14:1(9Z)/22:1(9Z)); catalysed by Cardiolipin synthase (CMP-forming) (CRD1); EC 2.7.8.41
10. CL(10:0/14:1(11Z)/14:1(9Z)/22:1(9Z)) => CL(10:0/14:1(11Z)/14:1(9Z)/22:1(9Z)) (the change is not specified)
11. CL(10:0/14:1(11Z)/14:1(9Z)/22:1(9Z)) => 1-MLCL(0:0/16:0/16:0/16:0); catalysed by lipase Cldp1 (CENPK1137D_3078)
12. 1-MLCL(0:0/16:0/16:0/16:0) => 2-MLCL(16:0/16:0/16:0/0:0)
13. 2-MLCL(16:0/16:0/16:0/0:0) => 2-MLCL(16:0/16:0/16:0/0:0) (the change is not specified)
14. 2-MLCL(16:0/16:0/16:0/0:0) => CL(10:0/14:1(11Z)/14:1(9Z)/22:1(9Z)); catalysed by transacylase Taz1p (CENPK1137D_1833)

Proteins
Glycerol-3-phosphate O-acyltransferase 2 (GPT2, P36148); Glycerol-3-phosphate O-acyltransferase 1 (SCT1, P32784); acyl-CoA:lyso-phospholipid acyltransferase (ALE1, Q08548); Probable 1-acyl-sn-glycerol-3-phosphate acyltransferase (SLC1, P33333); Lipase 4 (TGL4, P36165); Lysophosphatidic acid:oleoyl-CoA acyltransferase 1 (LOA1, Q06508); Lipase 5 (TGL5, Q12043); CDP-diacylglycerol--glycerol-3-phosphate 3-phosphatidyltransferase (PGS1, P25578); Phosphatidate cytidylyltransferase, mitochondrial (TAM41, P53230); Phosphatidylglycerophosphatase GEP4, mitochondrial (GEP4, P38812); Protein UPS1, mitochondrial (UPS1, Q05776); Mitochondrial distribution and morphology protein 34 (MDM34, P53083); Phosphatidate cytidylyltransferase (CDS1, P38221); Mitochondrial distribution and morphology protein 35 (MDM35, O60200); Maintenance of mitochondrial morphology protein 1 (MMM1, P41800); Mitochondrial distribution and morphology protein 10 (MDM10, P18409); Mitochondrial distribution and morphology protein 12 (MDM12, Q92328); Cardiolipin synthase (CMP-forming) (CRD1, Q07560); lipase Cldp1 (CENPK1137D_3078, N1P9W4); transacylase Taz1p (CENPK1137D_1833, N1NWI7)

Metabolites
(2E)-Hexadecenoyl-CoA; 1-MLCL(0:0/16:0/16:0/16:0); 1-palmitoylglycerol 3-phosphate; 2-MLCL(16:0/16:0/16:0/0:0); CDP-DG(10:0/14:1(11Z)); CDP-DG(14:1(9Z)/22:1(9Z)); CL(10:0/14:1(11Z)/14:1(9Z)/22:1(9Z)); Coenzyme A; Cytidine monophosphate; Cytidine triphosphate; Glycerol 3-phosphate; Glycerone phosphate; Hydrogen Ion; NADP; NADPH; PA(10:0/14:1(11Z)); PG(16:0/16:0); PGP(16:0/16:0); Palmityl-CoA; Phosphate; Pyrophosphate; Water

References
PMID 8196651, PMID 7961476, PMID 15210723, PMID 7476212, PMID 8789261, PMID 9169874, PMID 11544256, PMID 8196765, PMID 24374639, PMID 7608137, PMID 1332308, PMID 8972579, PMID 8203164

Pathway: Cardiolipin Biosynthesis CL(10:0/14:1(11Z)/14:1(9Z)/22:1(9Z)) (SMP0003488, PW004286)